AGORA 1.03 Streptococcus sp. I-G2: Pyrimidine synthesis
Organism: Streptococcus sp. I-G2
25 reactions and 16 genes.

1. Carbamoyl-Phosphate Synthase (Glutamine-Hydrolysing), EC 6.3.5.5
   2 ATP + L-glutamine + H2O + Bicarbonate -> 2 ADP + Carbamoyl phosphate + L-glutamate(1-) + 2 H+ + phosphate  (cytosol)
   Genes: 1156431.4.peg.552 and 1156431.4.peg.551

2. aspartate carbamoyltransferase, EC 2.1.3.2
   L-aspartate(1-) + Carbamoyl phosphate -> N-Carbamoyl-L-aspartate + H+ + phosphate  (cytosol)
   Genes: 1156431.4.peg.553

3. Dihydroorotase, EC 3.5.2.3
   (S)-dihydroorotate + H2O <-> N-Carbamoyl-L-aspartate + H+  (cytosol)
   Genes: 1156431.4.peg.399

4. CTP Synthase (Glutamine), EC 6.3.4.2
   ATP + L-glutamine + H2O + UTP -> ADP + CTP + L-glutamate(1-) + 2 H+ + phosphate  (cytosol)

5. dihydoorotic acid dehydrogenase (quinone8)
   (S)-dihydroorotate + Ubiquinone-8 -> Orotate + Ubiquinol-8  (cytosol)
   Genes: 1156431.4.peg.391 and (1156431.4.peg.392 or 1156431.4.peg.1118)

6. Orotidine-5-phosphate pyrophosphate phosphoribosyltransferase
   Orotate + 5-Phospho-alpha-D-ribose 1-diphosphate -> Orotidine 5-phosphate + Diphosphate  (cytosol)
   Genes: 1156431.4.peg.394

7. Orotidine-5-Phosphate Decarboxylase, EC 4.1.1.23
   H+ + Orotidine 5-phosphate -> CO2 + UMP  (cytosol)
   Genes: 1156431.4.peg.393

8. dihydroorotic acid (menaquinone-8)
   (S)-dihydroorotate + Menaquinone 8 -> Menaquinol 8 + Orotate  (cytosol)
   Genes: 1156431.4.peg.391 and (1156431.4.peg.392 or 1156431.4.peg.1118)

9. Fumarate dependent DHORD, EC 1.3.98.1
   (S)-dihydroorotate + Fumarate -> Orotate + Succinate  (cytosol)

10. (S)-Dihydroorotateoxygen oxidoreductase, EC 1.3.99.11
   (S)-dihydroorotate + O2 -> Hydrogen peroxide + Orotate  (cytosol)
   Genes: 1156431.4.peg.391 and (1156431.4.peg.392 or 1156431.4.peg.1118)

11. Uridine Kinase (ATP:Uridine), EC 2.7.1.213, 2.7.1.48
   ATP + Uridine -> ADP + H+ + UMP  (cytosol)
   Genes: 1156431.4.peg.277

12. cytidine kinase (dCTP:Cytidine)
   Cytidine + dCTP -> CMP + dCDP + H+  (cytosol)
   Genes: 1156431.4.peg.277

13. cytidine kinase (dUTP:Cytidine)
   Cytidine + dUTP -> CMP + dUDP + H+  (cytosol)
   Genes: 1156431.4.peg.277

14. cytidine kinase (dATP:Cytidine)
   Cytidine + dATP -> CMP + dADP + H+  (cytosol)
   Genes: 1156431.4.peg.277

15. cytidine kinase (dGTP:Cytidine)
   Cytidine + dGTP -> CMP + dGDP + H+  (cytosol)
   Genes: 1156431.4.peg.277

16. cytidine kinase (dTTP:Cytidine)
   Cytidine + dTTP -> CMP + dTDP + H+  (cytosol)
   Genes: 1156431.4.peg.277

17. uridine kinase (GTP:Uridine), EC 2.7.1.48
   GTP + Uridine -> GDP + H+ + UMP  (cytosol)
   Genes: 1156431.4.peg.277

18. Urik3, EC 2.7.1.48
   ITP(3-) + Uridine -> H+ + IDP(3-) + UMP  (cytosol)
   Genes: 1156431.4.peg.277

19. uridine kinase (UTP:Uridine)
   Uridine + UTP -> H+ + UDP + UMP  (cytosol)
   Genes: 1156431.4.peg.277

20. uridine kinase (dCTP:Uridine)
   dCTP + Uridine -> dCDP + H+ + UMP  (cytosol)
   Genes: 1156431.4.peg.277

21. uridine kinase (dUTP:Uridine)
   dUTP + Uridine -> dUDP + H+ + UMP  (cytosol)
   Genes: 1156431.4.peg.277

22. uridine kinase (dATP:Uridine)
   dATP + Uridine -> dADP + H+ + UMP  (cytosol)
   Genes: 1156431.4.peg.277

23. uridine kinase (dGTP:Uridine)
   dGTP + Uridine -> dGDP + H+ + UMP  (cytosol)
   Genes: 1156431.4.peg.277

24. uridine kinase (dTTP:Uridine)
   dTTP + Uridine -> dTDP + H+ + UMP  (cytosol)
   Genes: 1156431.4.peg.277

25. yUMP synthetase
   alpha-D-Ribose 5-phosphate + uracil <-> H2O + Pseudouridine 5-phosphate  (cytosol)
   Genes: (1156431.4.peg.1725 and 1156431.4.peg.255) or ((1156431.4.peg.1169 or 1156431.4.peg.39) and 1156431.4.peg.345 and 1156431.4.peg.969)